Thiamine metabolism in Escherichia coli O157:H7 str. Sakai
Subsystem of KBase model GCF_000008865.1, a genome-scale metabolic model of Escherichia coli O157:H7 str. Sakai. It holds 7 reactions and 6 genes.
The model file names no subsystems; reactions are grouped by the subsystem or pathway that their identifiers have in BiGG, VMH, KEGG or MetaCyc, so a group may be only a fragment of its pathway.

1. ATP:4-amino-5-hydroxymethyl-2-methylpyrimidine 5-phosphotransferase, EC 2.7.1.49
   ATP + Toxopyrimidine <-> ADP + H+ + 4-Amino-5-phosphomethyl-2-methylpyrimidine  (cytosol)
   Genes: thiD
   KEGG R03471

2. ATP:4-amino-2-methyl-5-phosphomethylpyrimidine phosphotransferase, EC 2.7.4.7
   ATP + H+ + 4-Amino-5-phosphomethyl-2-methylpyrimidine <-> ADP + 4-Amino-2-methyl-5-diphosphomethylpyrimidine  (cytosol)
   Genes: thiD
   KEGG R04509

3. 2-methyl-4-amino-5-hydroxymethylpyrimidine-diphosphate:4-methyl-5-(2-phosphoethyl)-thiazole 2-methyl-4-aminopyridine-5-methenyltransferase, EC 2.5.1.3
   4-Methyl-5--2-phosphoethyl-thiazole + 4-Amino-2-methyl-5-diphosphomethylpyrimidine <-> PPi + Thiamine phosphate  (cytosol)
   Genes: thiE
   KEGG R03223

4. ATP:thiamin-phosphate phosphotransferase, EC 2.7.4.16
   ATP + H+ + Thiamine phosphate <-> ADP + TPP  (cytosol)
   Genes: thiL
   KEGG R00617

5. ATP:thiamine phosphotransferase, EC 2.7.1.89
   ATP + Thiamin <-> ADP + H+ + Thiamine phosphate  (cytosol)
   Genes: thiK
   KEGG R02134

6. 1-Deoxy-D-xylulose-5-phosphate pyruvate-lyase (carboxylating), EC 2.2.1.7
   Pyruvate + H+ + Glyceraldehyde3-phosphate -> CO2 + 1-deoxy-D-xylulose5-phosphate  (cytosol)
   Genes: dxs
   KEGG R05636

7. ATP:4-methyl-5-(2-hydroxyethyl)-thiazole 2-phosphotransferase, EC 2.7.1.50
   ATP + 4-Methyl-5--2-hydroxyethyl-thiazole <-> ADP + H+ + 4-Methyl-5--2-phosphoethyl-thiazole  (cytosol)
   Genes: thiM
   KEGG R04448